Pantothenate and CoA biosynthesis in Methanobacterium sp. (strain AL-21)
Subsystem of Path2Models BMID000000141961, a genome-scale metabolic model of Methanobacterium sp. (strain AL-21). It holds 14 reactions and 22 genes.
The model assigns no subsystems; reactions are grouped by the KEGG pathway of their KEGG reaction, so a group may be only a fragment of its pathway. Arrows are two-way because the pipeline did not curate directions.

reaction | equation | compartment | EC | gene rule | PMID
MNXR392_i: pyruvate:pyruvate acetaldehydetransferase (decarboxylating) | H(+) + 2 pyruvate <=> CO(2) + 2-acetyllactate | intracellular | 2.2.1.6, 4.1.3.18 | Metbo_0092 or Metbo_0093 or Metbo_0566 or MetaCyc_GI5U_94_MONOMER or MetaCyc_GI5U_93_MONOMER or MetaCyc_GI5U_589_MONOMER or MetaCyc_GI5U_2075_MONOMER | -
MNXR3145_i: 2,3-Dihydroxy-3-methylbutanoate:NADP+ oxidoreductase (isomerizing) | H(+) + 2-acetyllactate + NADPH <=> NADP(+) + 2,3-dihydroxy-3-methylbutanoate | intracellular | 1.1.1.86 | Metbo_0094 or MetaCyc_GI5U_95_MONOMER | -
MNXR1535_i: 2,3-Dihydroxy-3-methylbutanoate hydro-lyase | 2,3-dihydroxy-3-methylbutanoate <=> H2O + 3-methyl-2-oxobutanoate | intracellular | 4.2.1.9 | Metbo_0087 or MetaCyc_GI5U_88_MONOMER | -
MNXR32586_i: L-Valine:2-oxoglutarate aminotransferase | 3-methyl-2-oxobutanoate + L-glutamate <=> L-valine zwitterion + 2-oxoglutarate | intracellular | 2.6.1.42, 2.6.1.6 | Metbo_0098 or MetaCyc_GI5U_101_MONOMER | -
MNXR1788_i: (R)-Pantoate:NADP+ 2-oxidoreductase | H(+) + NADPH + 2-dehydropantoate <=> NADP(+) + (R)-pantoate | intracellular | 1.1.1.169 | Metbo_1544 | -
MNXR9106_i: ATP:(R)-pantoate 4-phosphotransferase | H(+) + (R)-4-phosphonatopantoate + ADP <=> ATP + (R)-pantoate | intracellular | 2.7.1.169 | Metbo_2122 | -
MNXR4382_i: N-[(R)-4'-Phosphopantothenoyl]-L-cysteine carboxy-lyase | H(+) + N-[(R)-4-phosphonatopantothenoyl]-L-cysteinate <=> CO(2) + D-pantetheine 4'-phosphate | intracellular | 4.1.1.36 | Metbo_0304 or MetaCyc_GI5U_314_MONOMER | -
MNXR855_i: L-aspartate 1-carboxy-lyase (beta-alanine-forming) | H(+) + L-aspartate(1-) <=> CO(2) + beta-alanine zwitterion | intracellular | 4.1.1.11, 4.1.1.15 | Metbo_1424 or Metbo_1654 | -
MNXR9115_i: (R)-4-phosphopantoate:beta-alanine ligase (AMP-forming) | H(+) + diphosphate(3-) + AMP + (R)-4'-phosphopantothenate <=> beta-alanine zwitterion + (R)-4-phosphonatopantoate + ATP | intracellular | 6.3.2.36 | Metbo_1164 | -
MNXR4514_i: ATP:pantetheine-4'-phosphate adenylyltransferase | H(+) + ATP + D-pantetheine 4'-phosphate <=> diphosphate(3-) + 3'-dephospho-CoA(2-) | intracellular | 2.7.7.3 | Metbo_0717 or MetaCyc_GI5U_742_MONOMER | -
MNXR1773_i: Dephospho-CoA nucleotidohydrolase | H2O + 3'-dephospho-CoA(2-) <=> 2 H(+) + AMP + D-pantetheine 4'-phosphate | intracellular | 3.6.1.9 | Metbo_0717 | -
MNXR1772_i: ATP:dephospho-CoA 3'-phosphotransferase | H(+) + CoA + ADP <=> ATP + 3'-dephospho-CoA(2-) | intracellular | 2.7.1.24 | - | -
MNXR4401_i: (R)-4'-Phosphopantothenate:L-cysteine ligase | H(+) + diphosphate(3-) + AMP + N-[(R)-4-phosphonatopantothenoyl]-L-cysteinate <=> ATP + (R)-4'-phosphopantothenate + L-cysteine zwitterion | intracellular | 6.3.2.5 | Metbo_0304 | -
MNXR4400_i: (R)-4'-Phosphopantothenate:L-cysteine ligase | (R)-4'-phosphopantothenate + L-cysteine zwitterion + CTP(3-) <=> H(+) + diphosphate(3-) + CMP + N-[(R)-4-phosphonatopantothenoyl]-L-cysteinate | intracellular | 6.3.2.5 | Metbo_0304 or MetaCyc_GI5U_314_MONOMER | -